Purine metabolism in an organism or community that the file does not name
Subsystem of SRR9206319.asm1 (Gibbons-Lab/2021_microbiome_course_data), a genome-scale metabolic model of an organism or community that the file does not name. It holds 12 reactions and 7 genes.
The model file names no subsystems; reactions are grouped by the subsystem or pathway that their identifiers have in BiGG, VMH, KEGG or MetaCyc, so a group may be only a fragment of its pathway.

- DGDP + H+ + Phosphoenolpyruvate => DGTP + Pyruvate in the cytosol. DGTP:pyruvate 2-O-phosphotransferase, cytosol (EC 2.7.1.40), encoded by k141_229_25.
- Allantoin [extracellular space] + H+ [extracellular space] => Allantoin [cytosol] + H+ [cytosol]. Allantoin transport in via proton symport, no gene assigned.
- ATP + Reduced FMN => DATP + FMN C17H19N4O9P + H2O in the cytosol. ANTDR, encoded by k141_404_2.
- ADP + ATP + 4 H+ => P1,P3-Bis(5-adenosyl) triphosphate + Diphosphate in the cytosol. AP3S, encoded by k141_514_4.
- H2O + P1,P3-Bis(5-adenosyl) triphosphate => ADP + AMP + 5 H+ in the cytosol. TPHAP, no gene assigned.
- Allantoate + H2O <=> (-)-Ureidoglycolate + Urea in the cytosol. ATAH_1, no gene assigned.
- ATP + Deoxyguanosine => ADP + DGMP + H+ in the cytosol. Deoxyguanosine kinase (EC 2.7.1.113, 2.7.1.145, 2.7.1.74), encoded by k141_367_72.
- ATP + GTP + 6 H+ => AMP + PppGpp in the cytosol. GDPDPKE, encoded by k141_604_79.
- H2O + PppGpp => GTP + 7 H+ + Diphosphate in the cytosol. PPGPPDPE, encoded by k141_604_79.
- ATP + IDP <=> ADP + ITP in the cytosol. Nucleoside diphosphate kinase  ATPIDP (EC 2.7.4.6), encoded by k141_389_39 or k141_405_19.
- Reduced FMN + GTP => DGTP + FMN C17H19N4O9P + H2O in the cytosol. RNTR2_2, encoded by k141_404_2.
- DADP + H+ + Phosphoenolpyruvate => DATP + Pyruvate in the cytosol. DATP:pyruvate O2-phosphotransferase Purine metabolism EC:2.7.1.40, encoded by k141_229_25.

Genes: k141_229_25, k141_404_2, k141_514_4, k141_367_72, k141_604_79, k141_389_39, k141_405_19